One subsystem of iJL197 (jclachance/iJL208), a genome-scale metabolic model of an organism or community that the file does not name: 5 reactions and 4 genes.

1. UTP-glucose-1-phosphate uridylyltransferase (irreversible), EC 2.7.7.64, 2.7.7.9
   D-Glucose 1-phosphate + H+ + UTP => Phosphate + UDPglucose  (cytosol)
   Genes: hit1 [Mfl245]

2. UDP glycosyltransferase M. florum
   1,2-Diacyl-sn-glycerol + GDP-D-mannose + 2 UDP-N-acetyl-D-glucosamine + 5 UDPglucose => Capsular polysaccharide M. florum + GDP + 7 UDP  (cytosol)
   Genes: Mfl568

3. Capsular Polysaccharide flipase
   Capsular polysaccharide M. florum [cytosol] => Capsular polysaccharide M. florum [extracellular space]
   Genes: Mfl562

4. Phosphoglucomutase, EC 5.4.2.2, 5.4.2.5
   D-Glucose 1-phosphate <=> D-Glucose 6-phosphate  (cytosol)
   Genes: Mfl120

5. Phosphomannomutase, EC 5.4.2.8
   D-Mannose 1-phosphate <=> D-Mannose 6-phosphate  (cytosol)
   Genes: Mfl120

Genes: Mfl562, hit1, Mfl120, Mfl568

Subsystem: Cell Enveloppe Biosynthesis